Atrazine degradation in Lactiplantibacillus fabifermentans DSM 21115
Subsystem of Lactobacillus fabifermentans DSM 21115 (Tjmoutinho/Lactobacillus), a genome-scale metabolic model of Lactiplantibacillus fabifermentans DSM 21115. It holds 4 reactions and 3 genes.
The model file names no subsystems; reactions are grouped by the subsystem or pathway that their identifiers have in BiGG, VMH, KEGG or MetaCyc, so a group may be only a fragment of its pathway.

- H2O + H+ + Cyromazine <-> NH3 + N-Cyclopropylammeline in the cytosol. rxn04779 (EC 3.5.4.-), encoded by 1578_._21_._peg_._1144.
- H2O + H+ + N-Cyclopropylammeline <-> NH3 + N-Cyclopropylammelide in the cytosol. rxn04780 (EC 3.5.4.-), encoded by 1578_._21_._peg_._1144.
- H2O + H+ + N-Cyclopropylammelide <-> Cyanuric acid + Cyclopropylamine in the cytosol. rxn04781 (EC 3.5.4.-), encoded by 1578_._21_._peg_._1144.
- H2O + Biuret <-> NH3 + Allophanate in the cytosol. biuret amidohydrolase (EC 3.5.1.84), encoded by 1578_._21_._peg_._1418 or 1578_._21_._peg_._551.